One subsystem of E. coli iJR904 (bioasp/meneco-pp), a genome-scale metabolic model of an organism or community that the file does not name: 6 reactions.
The model file names no subsystems; reactions are grouped by the subsystem or pathway that their identifiers have in BiGG, VMH, KEGG or MetaCyc, so a group may be only a fragment of its pathway.

- cys-L + H2O => Pyruvate + Hydrogen sulfide + Ammonium in the cytosol. Cysteine Desulfhydrase (EC 4.4.1.1, 4.4.1.28, 4.4.1.8), no gene assigned.
- 3 H2O + Hydrogen sulfide + 3 NADP+ <=> Sulfite + 5 H+ + 3 NADPH in the cytosol. Sulfite reductase (NADPH2) (EC 1.8.1.2), no gene assigned.
- 3'-Phosphoadenylyl sulfate + Reduced thioredoxin => Sulfite + 2 H+ + Oxidized thioredoxin + Adenosine 3',5'-bisphosphate in the cytosol. Phosphoadenylyl-sulfate reductase (thioredoxin) (EC 1.8.4.8), no gene assigned.
- H2O + Adenosine 3',5'-bisphosphate => Phosphate + AMP C10H12N5O7P in the cytosol. 3',5'-bisphosphate nucleotidase (EC 3.1.3.7, 3.1.3.97), no gene assigned.
- ATP C10H12N5O13P3 + GTP C10H12N5O14P3 + H2O + Sulfate => Diphosphate + Phosphate + GDP C10H12N5O11P2 + Adenosine 5'-phosphosulfate in the cytosol. Sulfate adenyltransferase (EC 2.7.7.4), no gene assigned.
- Acetyl-CoA + ser-L <=> O-Acetyl-L-serine + CoA in the cytosol. Serine O-acetyltransferase (EC 2.3.1.30), no gene assigned.

Subsystem: Cysteine Metabolism